Lipopolysaccharide Biosynthesis / Recycling in Helicobacter pylori 26695
Subsystem of Helicobacter_pylori_26695_SEED_model (dengxiao01/model_contorl), a genome-scale metabolic model of Helicobacter pylori 26695. It holds 7 reactions and 5 genes.
The model file names no subsystems; reactions are grouped by the subsystem or pathway that their identifiers have in BiGG, VMH, KEGG or MetaCyc, so a group may be only a fragment of its pathway.

- H(+) + ADP + lipid IVA (E. coli) ⇌ ATP + lipid A disaccharide (E. coli) in the cytoplasm. mnxr104762c3 (EC 2.7.1.130), encoded by peg.324. Rhea 20700, 20701; KEGG R04657; MetaNetX MNXR104762.
- H(+) + ADP + phospho-heptosyl-phospho-heptosyl-heptosyl-Kdo2-lipidA ⇌ ATP + inner core oligosaccharide-lipid A in the cytoplasm. mnxr138512c3, no gene assigned. MetaNetX MNXR138512.
- ADP-L-glycero-beta-D-manno-heptose + phospho-heptosyl-heptosyl-Kdo2-lipidA ⇌ H(+) + ADP + inner core oligosaccharide-lipid A in the cytoplasm. mnxr100606c3, no gene assigned. MetaNetX MNXR100606.
- D-arabinose 5-phosphate + phosphoenolpyruvate + H2O → 3-deoxy-alpha-D-manno-2-octulosonate-8-phosphate + phosphate in the cytoplasm. mnxr152039c3 (EC 2.5.1.55, 4.1.2.16), encoded by peg.3. Rhea 14053, 14054; MetaNetX MNXR152039.
- 3-deoxy-alpha-D-manno-2-octulosonate-8-phosphate + H2O → 3-deoxy-D-manno-octulosonate + phosphate in the cytoplasm. mnxr152025c3 (EC 3.1.3.45), encoded by peg.1556. MetaNetX MNXR152025.
- ADP-D-glycero-beta-D-manno-heptose ⇌ ADP-L-glycero-beta-D-manno-heptose in the cytoplasm. mnxr192676c3 (EC 5.1.3.20), encoded by peg.850. Rhea 17577, 17578; KEGG R05176; MetaNetX MNXR192676.
- ADP-L-glycero-beta-D-manno-heptose + alpha-Kdo-(2->4)-alpha-Kdo-(2->6)-lipid A ⇌ H(+) + L-alpha-D-Hep-(1->5)-[alpha-Kdo-(2->4)]-alpha-Kdo-(2->6)-lipid A + ADP in the cytoplasm. mnxr100602c3 (EC 2.4.-.-), encoded by peg.275. Rhea 28402, 28403; MetaNetX MNXR100602.

Genes: peg.275, peg.324, peg.1556, peg.3, peg.850